Aminobenzoate degradation in Gardnerella vaginalis
Subsystem of 2702.509 (emmamglass/bacterialvaginosis_interactions), a genome-scale metabolic model of Gardnerella vaginalis. It holds 3 reactions and 3 genes.
The model file names no subsystems; reactions are grouped by the subsystem or pathway that their identifiers have in BiGG, VMH, KEGG or MetaCyc, so a group may be only a fragment of its pathway.
The model names genes by KEGG entries, such as lagg:B0E33_10030. These are probably homologs, not this organism's own genes.

1. nitrosobenzene:NADP+ oxidoreductase (rxn31962_c), EC 1.7.1.-
   NADPH + Nitrobenzol + H+ <-> NADP + Nitrosobenzene + H2O  (cytosol)
   Genes: ag:AAK26512

2. hydroxylaminobenzene:NADP+ oxidoreductase (rxn32220_c), EC 1.7.1.-
   NADPH + H+ + Nitrosobenzene <-> N-Hydroxyarylamine + NADP  (cytosol)
   Genes: ag:AAK26512

3. Acylamide aminohydrolase (rxn03869_c), EC 3.5.1.4
   Benzamide + H2O -> Benzoate + NH3  (cytosol)
   Genes: lagg:B0E33_10030 or vei:Veis_0353